One subsystem of AGORA2 Streptococcus pneumoniae GA11426, a genome-scale metabolic model of Streptococcus pneumoniae GA11426, version 2.01: 18 reactions and 2 genes.

1. Hydrolysis of L-alanyl-L-aspartate, EC 3.4.11.23
   L-alanyl-L-aspartate + H2O <=> L-alanine + L-aspartate  (cytosol)
   Genes: SPAR23_RS10240 or SPAR23_RS04430

2. Hydrolysis of L-alanyl-L-glutamine, EC 3.4.11.23
   L-alanyl-L-glutamine + H2O <=> L-alanine + L-glutamine  (cytosol)
   Genes: SPAR23_RS10240 or SPAR23_RS04430

3. Hydrolysis of L-alanyl-L-glutamate, EC 3.4.11.23
   L-alanyl-L-glutamate + H2O <=> L-alanine + L-glutamate  (cytosol)
   Genes: SPAR23_RS10240 or SPAR23_RS04430

4. Hydrolysis of L-alanylglycine, EC 3.4.11.23
   L-alanylglycine + H2O <=> L-alanine + Glycine  (cytosol)
   Genes: SPAR23_RS10240 or SPAR23_RS04430

5. Hydrolysis of L-alanyl-L-histidine, EC 3.4.11.23
   L-alanyl-L-histidine + H2O <=> L-alanine + L-histidine  (cytosol)
   Genes: SPAR23_RS10240 or SPAR23_RS04430

6. Hydrolysis of L-alanyl-L-leucine, EC 3.4.11.23
   L-alanyl-L-leucine + H2O <=> L-alanine + L-leucine  (cytosol)
   Genes: SPAR23_RS10240 or SPAR23_RS04430

7. Hydrolysis of L-alanyl-L-threonine, EC 3.4.11.23
   L-alanyl-L-threonine + H2O <=> L-alanine + L-threonine  (cytosol)
   Genes: SPAR23_RS10240 or SPAR23_RS04430

8. Hydrolysis of L-methionyl-L-alanine, EC 3.4.11.23
   H2O + L-methionyl-L-alanine <=> L-alanine + L-methionine  (cytosol)
   Genes: SPAR23_RS10240 or SPAR23_RS04430

9. Hydrolysis of Glycyl-L-methionine, EC 3.4.11.23
   Glycyl-L-methionine + H2O <=> Glycine + L-methionine  (cytosol)
   Genes: SPAR23_RS10240 or SPAR23_RS04430

10. Hydrolysis of Glycyl-L-asparagine, EC 3.4.11.23
   Glycyl-L-asparagine + H2O <=> L-asparagine + Glycine  (cytosol)
   Genes: SPAR23_RS10240 or SPAR23_RS04430

11. Hydrolysis of Glycyl-L-aspartate, EC 3.4.11.23
   Glycyl-L-aspartate + H2O <=> L-aspartate + Glycine  (cytosol)
   Genes: SPAR23_RS10240 or SPAR23_RS04430

12. Hydrolysis of Glycyl-L-glutamine, EC 3.4.11.23
   Glycyl-L-glutamine + H2O <=> L-glutamine + Glycine  (cytosol)
   Genes: SPAR23_RS10240 or SPAR23_RS04430

13. Hydrolysis of Glycyl-L-glutamate, EC 3.4.11.23
   Glycyl-L-glutamate + H2O <=> L-glutamate + Glycine  (cytosol)
   Genes: SPAR23_RS10240 or SPAR23_RS04430

14. Hydrolysis of Glycylleucine, EC 3.4.11.2
   Glycylleucine + H2O <=> Glycine + L-leucine  (cytosol)
   Genes: SPAR23_RS10240 or SPAR23_RS04430

15. Hydrolysis of Glycylphenylalanine, EC 3.4.11.2
   Glycylphenylalanine + H2O <=> Glycine + L-phenylalanine  (cytosol)
   Genes: SPAR23_RS10240 or SPAR23_RS04430

16. Hydrolysis of Prolylglycine, EC 3.4.13.18
   Glycylproline + H2O <=> Glycine + L-proline  (cytosol)
   Genes: SPAR23_RS10240 or SPAR23_RS04430

17. Hydrolysis of Glycyl-L-tyrosine, EC 3.4.11.23
   Glycyl-L-tyrosine + H2O <=> Glycine + L-tyrosine  (cytosol)
   Genes: SPAR23_RS10240 or SPAR23_RS04430

18. Gly-Cys aminopeptidase
   Gly-Cys + H2O => L-cysteine + Glycine  (cytosol)
   Genes: SPAR23_RS10240 or SPAR23_RS04430

Subsystem: Peptide metabolism